bin_001 (David-Lee86/min-com-choc): 6-hydroxymethyl-dihydropterin diphosphate biosynthesis I
Organism: an organism or community that the file does not name
5 reactions and 2 genes.

- GTP + H2O → H+ + formate + 7,8-dihydroneopterin 3'-triphosphate in the cytosol. GTP 7,8-8,9-dihydrolase, encoded by bin_001_contig5_121809_122465_+.
- 7,8-dihydroneopterin 3'-triphosphate + H2O → H+ + 7,8-dihydroneopterin 3'-phosphate + diphosphate in the cytosol. Dihydroneopterin triphosphate pyrophosphatase, no gene assigned.
- 7,8-dihydroneopterin 3'-phosphate + H2O → D-erythro-7,8-dihydroneopterin + phosphate in the cytosol. Dihydroneopterin monophosphate dephosphorylase, no gene assigned.
- D-erythro-7,8-dihydroneopterin → glycolaldehyde + 6-(hydroxymethyl)-7,8-dihydropterin in the cytosol. 2-Amino-4-hydroxy-6-(D-erythro-1,2,3-trihydroxypropyl)-7,8-, encoded by bin_001_contig5_120949_121812_+.
- 6-(hydroxymethyl)-7,8-dihydropterin + ATP → H+ + (7,8-dihydropterin-6-yl)methyl diphosphate + AMP in the cytosol. ATP:2-amino-4-hydroxy-6-hydroxymethyl-7,8-dihydropteridine, encoded by bin_001_contig5_120949_121812_+.

Genes: bin_001_contig5_121809_122465_+, bin_001_contig5_120949_121812_+